Vitamin B2 metabolism in Escherichia coli EC4013
Subsystem of AGORA2 Escherichia coli EC4013, a genome-scale metabolic model of Escherichia coli EC4013, version 2.01. It holds 15 reactions and 20 genes.

- D-ribulose 5-phosphate(2-) → 3,4-dihydroxy-2-butanone 4-phosphate + Formate + H+ in the cytosol. 3,4-Dihydroxy-2-butanone-4-phosphate synthase (EC 4.1.99.12), encoded by 1005529.3.4010_6.peg. MetaNetX MNXR26412.
- 4-(1-D-Ribitylamino)-5-aminouracil + 3,4-dihydroxy-2-butanone 4-phosphate → 6,7-Dimethyl-8-(1-D-ribityl)lumazine + 2 H2O + phosphate in the cytosol. riboflavin synthase (EC 2.5.1.9), encoded by 1005529.3.749_8.peg. MetaNetX MNXR82301.
- 2 6,7-Dimethyl-8-(1-D-ribityl)lumazine → 4-(1-D-Ribitylamino)-5-aminouracil + Riboflavin in the cytosol. riboflavin synthase (EC 2.5.1.9), encoded by 1005529.3.2402_10.peg. MetaNetX MNXR84099.
- ATP + Riboflavin → ADP + FMN + H+ in the cytosol. Riboflavin Kinase (EC 2.7.1.26), encoded by 1005529.3.309_19_17.peg. KEGG R00549; MetaNetX MNXR103429.
- FMN + H2O → phosphate + Riboflavin in the cytosol. Acid Phosphatase (FMN) (EC 3.1.3.2), encoded by WP_000114286.1 or WP_000985542.1. MetaNetX MNXR68280.
- ATP + FMN + H+ → FAD + Diphosphate in the cytosol. FMN Adenylyltransferase (EC 2.7.7.2), encoded by 1005529.3.309_19_17.peg. Rhea 17240; KEGG R00161; MetaNetX MNXR95501.
- FMN + H+ + NADH → Reduced FMN + NAD+ in the cytosol. FMN reductase (EC 1.5.1.29), encoded by WP_001028088.1 or ECEC4013_RS18690. MetaNetX MNXR69003.
- 2,5-Diamino-6-(ribosylamino)-4-(3H)-pyrimidinone 5-phosphate + H2O + H+ → 5-Amino-6-(5-phosphoribosylamino)uracil + Ammonium in the cytosol. diaminohydroxyphosphoribosylaminopryrimidine deaminase (25drapp) (EC 3.5.4.26), encoded by 1005529.3.748_2_5.peg.
- 5-Amino-6-(5-phosphoribosylamino)uracil + H+ + NADPH → 5-Amino-6-(5-phosphoribitylamino)uracil + NADP+ in the cytosol. 5-amino-6-(5-phosphoribosylamino)uracil reductase (EC 1.1.1.193), encoded by 1005529.3.748_2_5.peg. MetaNetX MNXR745.
- 5-Amino-6-(5-phosphoribitylamino)uracil + H2O → 4-(1-D-Ribitylamino)-5-aminouracil + phosphate in the cytosol. pyrimidine phosphatase (EC 3.1.3.-), encoded by WP_001302045.1. MetaNetX MNXR4352.
- 4 Fe2+ + 4 H+ + O2 → 4 Fe3+ + 2 H2O in the cytosol. Ferroxidase (EC 1.16.3.1), encoded by ECEC4013_RS19320. MetaNetX MNXR2250.
- GTP + 3 H2O → 2,5-Diamino-6-hydroxy-4-(5-phosphoribosylamino)-pyrimidine + Formate + 2 H+ + Diphosphate in the cytosol. GTP cyclohydrolase II (EC 3.5.4.25), encoded by 1005529.3.2011.peg. MetaNetX MNXR2835.
- 2,5-Diamino-6-hydroxy-4-(5-phosphoribosylamino)-pyrimidine + H2O + H+ → 5-Amino-6-(5-phosphoribosylamino)uracil + Ammonium in the cytosol. diaminohydroxyphosphoribosylaminopyrimidine deaminase (EC 3.5.4.26), encoded by (ECEC4013_RS21380 and ECEC4013_RS21380) or (WP_012779384.1 or ECEC4013_RS06845). MetaNetX MNXR82287.
- ATP + GTP → AMP + Guanosine 3-diphosphate 5-triphosphate + H+ in the cytosol. GTP diphosphokinase (EC 2.7.6.5), encoded by ECEC4013_RS07390 or ECEC4013_RS03130 or WP_000226815.1. MetaNetX MNXR69192.
- H2O + NMN → phosphate + N-Ribosylnicotinamide in the cytosol. 5-Nucleotidase (dTMP) (EC 3.1.3.35, 3.1.3.5, 3.1.3.89), encoded by ECEC4013_RS21050 or ECEC4013_RS00755. MetaNetX MNXR15016.

Genes: WP_000114286.1, WP_000985542.1, 1005529.3.748_2_5.peg, 1005529.3.4010_6.peg, ECEC4013_RS21380, WP_012779384.1, ECEC4013_RS06845, ECEC4013_RS19320, 1005529.3.309_19_17.peg, WP_001028088.1, ECEC4013_RS18690, 1005529.3.2011.peg, ECEC4013_RS07390, ECEC4013_RS03130, WP_000226815.1, ECEC4013_RS21050, ECEC4013_RS00755, WP_001302045.1, 1005529.3.749_8.peg, 1005529.3.2402_10.peg